Glutathione metabolism - Hydrogenophaga sp. YM1
KEGG pathway hyy00480
Organism: Hydrogenophaga sp. YM1 (Prokaryotes > Bacteria > Betaproteobacteria > Hydrogenophaga)
Genes are placed on KEGG's reference pathway by orthology. The organism may not use every step.
Class: Metabolism > Metabolism of other amino acids

[Glutathione biosynthesis, glutamate => glutathione (module M00118, complete in this genome)]
(1) L-Glutamate => gamma-L-Glutamyl-L-cysteine. ATP + L-Glutamate + L-Cysteine <=> ADP + Orthophosphate + gamma-L-Glutamyl-L-cysteine (R00894, EC 6.3.2.2). Catalysed by glutamate---cysteine ligase: JNX00_07795, gshA (JNX00_21245); glutamate---cysteine ligase / carboxylate-amine ligase: JNX00_18195.
(2) gamma-L-Glutamyl-L-cysteine => Glutathione. ATP + gamma-L-Glutamyl-L-cysteine + Glycine <=> ADP + Orthophosphate + Glutathione (R00497, EC 6.3.2.3). Catalysed by glutathione synthase: gshB (JNX00_21215).

[Further reactions]
* 5-Oxoproline => L-Glutamate. ATP + 5-Oxoproline + 2 H2O <=> ADP + Orthophosphate + L-Glutamate (R00251, EC 3.5.2.9). Catalysed by 5-oxoprolinase (ATP-hydrolysing): JNX00_08215.
* NADPH + Glutathione disulfide => NADP+ + Glutathione. 2 Glutathione + NADP+ <=> Glutathione disulfide + NADPH + H+ (R00115, EC 1.8.1.7). Catalysed by glutathione reductase (NADPH): gorA (JNX00_18140).
* Glutathione => Glutathione disulfide. Hydrogen peroxide + 2 Glutathione <=> Glutathione disulfide + 2 H2O (R00274, EC 1.11.1.9). Catalysed by glutathione peroxidase: JNX00_01080, JNX00_14420.
* Glutathione => Cys-Gly + L-Glutamate. Glutathione + H2O <=> Cys-Gly + L-Glutamate (R00494, EC 3.4.19.13). Catalysed by gamma-glutamyltranspeptidase / glutathione hydrolase: JNX00_08660, JNX00_14840, JNX00_20020.
* Cys-Gly => Glycine + L-Cysteine. Cys-Gly + H2O <=> L-Cysteine + Glycine (R00899, EC 3.4.11.1, 3.4.11.2). Catalysed by leucyl aminopeptidase: JNX00_14435; aminopeptidase N: pepN (JNX00_06110).
* Glutathione + L-Amino acid => (5-L-Glutamyl)-L-amino acid + Cys-Gly. Glutathione + L-Amino acid <=> Cys-Gly + (5-L-Glutamyl)-L-amino acid (R01262, EC 2.3.2.2). Catalysed by gamma-glutamyltranspeptidase / glutathione hydrolase: JNX00_08660, JNX00_14840, JNX00_20020.
* RX + Glutathione => R-S-Glutathione. RX + Glutathione <=> Halide + R-S-Glutathione (R03522, EC 2.5.1.18). Catalysed by glutathione S-transferase: JNX00_01680, JNX00_01800, JNX00_02630, JNX00_03280, JNX00_09065, JNX00_10395, JNX00_11055, JNX00_13655, JNX00_16835, JNX00_18855, JNX00_20015, JNX00_22050, JNX00_21935.
* R-S-Glutathione => R-S-Cysteinylglycine + L-Glutamate. R-S-Glutathione + H2O <=> R-S-Cysteinylglycine + L-Glutamate (R03916, EC 2.3.2.2). Catalysed by gamma-glutamyltranspeptidase / glutathione hydrolase: JNX00_08660, JNX00_14840, JNX00_20020.
* R-S-Cysteinylglycine => S-Substituted L-cysteine + Glycine. R-S-Cysteinylglycine + H2O <=> S-Substituted L-cysteine + Glycine (R04951, EC 3.4.11.1, 3.4.11.2). Catalysed by leucyl aminopeptidase: JNX00_14435; aminopeptidase N: pepN.
* Glutathione <=> Cys-Gly + 5-Oxoproline (R11861, EC 4.3.2.7). Catalysed by glutathione-specific gamma-glutamylcyclotransferase: JNX00_15570.
* Glutathione => Glutathione disulfide. 2 Glutathione + ROOH <=> Glutathione disulfide + H2O + ROH (R12578, EC 1.11.1.27). Catalysed by glutaredoxin/glutathione-dependent peroxiredoxin: JNX00_20980.
* NADP+ => NADPH. Isocitrate + NADP+ <=> 2-Oxoglutarate + CO2 + NADPH + H+ (R00267, EC 1.1.1.42). Catalysed by isocitrate dehydrogenase: icd (JNX00_13145), JNX00_13155.
* NADP+ => NADPH. beta-D-Glucose 6-phosphate + NADP+ <=> D-Glucono-1,5-lactone 6-phosphate + NADPH + H+ (R02736, EC 1.1.1.363, 1.1.1.49). Catalysed by glucose-6-phosphate 1-dehydrogenase: zwf (JNX00_07370).

[Compounds on the reference map, across all species]
NADPH; NADP+; Acetyl-CoA; L-Glutamate; Glycine; Glutathione; Ascorbate; L-Ornithine; L-Cysteine; Glutathione disulfide; Putrescine; L-Amino acid; Spermidine; gamma-L-Glutamyl-L-cysteine; Spermine; RX; Cys-Gly; Cadaverine; 5-Oxoproline; Trypanothione; R-S-Glutathione; Trypanothione disulfide; Bis-gamma-glutamylcystine; (5-L-Glutamyl)-L-amino acid; Dehydroascorbate; S-Substituted L-cysteine; S-Substituted N-acetyl-L-cysteine; R-S-Cysteinylglycine; Glutathionylspermidine; Glutathionylspermine; Bis(glutathionyl)spermine; Bis(glutathionyl)spermine disulfide; Aminopropylcadaverine; Glutathionylaminopropylcadaverine; Homotrypanothione; Homotrypanothione disulfide; Tryparedoxin; Tryparedoxin disulfide

[Modules complete in this genome]
* Glutathione biosynthesis, glutamate => glutathione (M00118)

[Related pathways]
* Arginine biosynthesis; Alanine, aspartate and glutamate metabolism; Cysteine and methionine metabolism; Cyanoamino acid metabolism
